One subsystem of Lactobacillus fermentum 3872 (Tjmoutinho/Lactobacillus), a genome-scale metabolic model of Limosilactobacillus fermentum 3872: 15 reactions and 10 genes.
The model file names no subsystems; reactions are grouped by the subsystem or pathway that their identifiers have in BiGG, VMH, KEGG or MetaCyc, so a group may be only a fragment of its pathway.

- UDP-glucose <-> UDP-galactose in the cytosol. UDPglucose 4-epimerase (EC 5.1.3.2), encoded by 1381124_._3_._peg_._300.
- UDP-galactose <-> UDP-D-galacto-1,4-furanose in the cytosol. UDP-D-galactopyranose furanomutase (EC 5.4.99.9), encoded by 1381124_._3_._peg_._2388.
- UTP + D-Galactose 1-phosphate <-> PPi + UDP-galactose in the cytosol. UTP:alpha-D-galactose-1-phosphate uridylyltransferase (EC 2.7.7.10), encoded by 1381124_._3_._peg_._2229.
- 6-Phospho-D-galactose <-> D-Tagatose 6-phosphate in the cytosol. D-Galactose 6-phosphate ketol-isomerase (EC 5.3.1.26), encoded by 1381124_._3_._peg_._1121.
- UTP + D-Tagatose 6-phosphate <-> UDP + H+ + D-Tagatose 1,6-biphosphate in the cytosol. UTP:D-Tagatose 6-phosphate 1-phosphotransferase (EC 2.7.1.11), encoded by 1381124_._3_._peg_._1780 or 1381124_._3_._peg_._25.
- CTP + D-Tagatose 6-phosphate <-> H+ + CDP + D-Tagatose 1,6-biphosphate in the cytosol. CTP:D-Tagatose 6-phosphate 1-phosphotransferase (EC 2.7.1.11), encoded by 1381124_._3_._peg_._1780 or 1381124_._3_._peg_._25.
- ATP + D-Tagatose 6-phosphate <-> ADP + H+ + D-Tagatose 1,6-biphosphate in the cytosol. ATP:D-tagatose-6-phosphate 1-phosphotransferase (EC 2.7.1.11, 2.7.1.144, 2.7.1.56), encoded by (1381124_._3_._peg_._1780 or 1381124_._3_._peg_._25) or 1381124_._3_._peg_._2230.
- ITP + D-Tagatose 6-phosphate <-> H+ + IDP + D-Tagatose 1,6-biphosphate in the cytosol. ITP:D-Tagatose 6-phosphate 1-phosphotransferase (EC 2.7.1.11), encoded by 1381124_._3_._peg_._1780 or 1381124_._3_._peg_._25.
- H2O + Stachyose -> Galactose + Melitose in the cytosol. a-galactosidase (stachyose) (EC 3.2.1.22), encoded by 1381124_._3_._peg_._519.
- H2O + Melibiose <-> D-Glucose + Galactose in the cytosol. melibiose galactohydrolase (EC 3.2.1.22), encoded by 1381124_._3_._peg_._519.
- ATP + Galactose <-> ADP + H+ + D-Galactose 1-phosphate in the cytosol. ATP:D-galactose 1-phosphotransferase (EC 2.7.1.6), encoded by 1381124_._3_._peg_._2230.
- H2O + Melitose -> Sucrose + Galactose in the cytosol. Raffinose galactohydrolase (EC 3.2.1.22), encoded by 1381124_._3_._peg_._519.
- H2O + Sucrose -> D-Glucose + D-Fructose in the cytosol. sucrose glucohydrolase (EC 3.2.1.10, 3.2.1.20, 3.2.1.48), encoded by 1381124_._3_._peg_._2106.
- 2-Dehydro-3-deoxy-D-galactonate 6-phosphate <-> Pyruvate + Glyceraldehyde3-phosphate in the cytosol. 2-dehydro-3-deoxy-D-galactonate-6-phosphate D-glyceraldehyde-3-phosphate-lyase (pyruvate-forming) (EC 4.1.2.21, 4.1.2.55), encoded by 1381124_._3_._peg_._30.
- H2O + Manninotriose -> Galactose + Melibiose in the cytosol. rxn03838 (EC 3.2.1.22), encoded by 1381124_._3_._peg_._519.

Genes: 1381124_._3_._peg_._1780, 1381124_._3_._peg_._25, 1381124_._3_._peg_._2230, 1381124_._3_._peg_._300, 1381124_._3_._peg_._2106, 1381124_._3_._peg_._2388, 1381124_._3_._peg_._1121, 1381124_._3_._peg_._519, 1381124_._3_._peg_._2229, 1381124_._3_._peg_._30

Subsystem: Galactose metabolism